1951976.0 (lanl/friendlyNets): Reactions with no subsystem (part 2 of 2)
Organism: Lachnospiraceae bacterium UBA1683
235 reactions and 201 genes.

117. guanylate kinase (GMP:dATP) (rxn09562_c0)
   H+ + dATP + GMP <=> GDP + dADP  (cytosol)
   Genes: MCX4270222.1

118. isohexadecanoyl-phosphatidylserine decarboxylase (rxn10237_c0), EC 4.1.1.65
   Diisohexadecanoylphosphatidylserine + 2 H+ => Diisohexadecanoylphosphatidylethanolamine + CO2  (cytosol)
   Genes: MCX4268668.1

119. RNA transcription (rxn13784_c0)
   => RNA transcription  (cytosol)
   Genes: (MCX4269978.1 or MCX4269979.1) and MCX4268178.1 and MCX4269509.1 and (MCX4269946.1 or MCX4270021.1) and MCX4267345.1 and (MCX4269978.1 or MCX4269979.1) and MCX4269129.1

120. murein D,D-carboxypeptidase (murein5p4p) (periplasm) (rxn08893_c0), EC 3.4.16.4
   two linked disacharide pentapeptide and tetrapeptide murein units (uncrosslinked, middle of chain) + H2O <=> D-Alanine + two linked disacharide tetrapeptide murein units (uncrosslinked, middle of chain)  (cytosol)
   Genes: MCX4268214.1 or MCX4269474.1 or MCX4267874.1 or MCX4268154.1 or MCX4267431.1 or MCX4269574.1

121. murein D,D-carboxypeptidase (murein5px4p) (periplasm) (rxn08890_c0), EC 3.4.16.4
   two disacharide linked murein units, pentapeptide crosslinked tetrapeptide (A2pm->D-ala) (middle of chain) + H2O <=> D-Alanine + two disacharide linked murein units, tetrapeptide corsslinked tetrapeptide (A2pm->D-ala) (middle of chain)  (cytosol)
   Genes: MCX4268214.1 or MCX4269474.1 or MCX4267874.1 or MCX4268154.1 or MCX4267431.1 or MCX4269574.1

122. D-alanine-poly(phosphoribitol) ligase (rxn10191_c0), EC 6.1.1.13
   45 ATP + 45 D-Alanine + Prenol-45n teichoic acid => 45 PPi + 45 AMP + 90 H+ + Prenol-45n teichoic acid-alanine substituted  (cytosol)

123. stearoyl-lipoteichoic acid synthesis (n=24), unlinked, D-alanine substituted (rxn10318_c0)
   24 ATP + 24 D-Alanine + Stearoyllipoteichoic acid (n=24), linked, unsubstituted => 24 PPi + 24 AMP + 48 H+ + Stearoyllipoteichoic acid (n=24), linked, D-alanine substituted  (cytosol)

124. murein D,D-endopeptidase (murein4px4p) (periplasm) (rxn08895_c0)
   two disacharide linked murein units, tetrapeptide corsslinked tetrapeptide (A2pm->D-ala) (middle of chain) + H2O <=> two linked disacharide tetrapeptide murein units (uncrosslinked, middle of chain)  (cytosol)
   Genes: MCX4268214.1 or MCX4269474.1 or MCX4267874.1 or MCX4268154.1 or MCX4267431.1 or MCX4269574.1

125. 3-hydroxyacyl-[acyl-carrier-protein] dehydratase (n-C18:1) (rxn07980_c0), EC 4.2.1.61
   (R)-3-hydroxy-cis-vacc-11-enoyl-[acyl-carrier protein] <=> trans-3-cis-11-vacceoyl-[acyl-carrier protein] + H2O  (cytosol)
   Genes: MCX4268304.1 or MCX4269682.1 or MCX4268300.1

126. CDP-diacylglycerol synthetase (n-C12:0) (rxn08306_c0), EC 2.7.7.41
   1,2-didodecanoyl-sn-glycerol 3-phosphate + CTP => CDP-1,2-didodecanoylglycerol + PPi + H+  (cytosol)
   Genes: MCX4269400.1

127. 7-methyl-3-oxo-octanoyl-ACP:NADP+ oxidoreductase (rxn05389_c0), EC 1.1.1.0
   7-methyl-3-oxo-octanoyl-ACP + NADPH + H+ <=> NADP + 7-methyl-3-hydroxy-octanoyl-ACP  (cytosol)
   Genes: MCX4268308.1 or MCX4270073.1 or MCX4268311.1

128. 7-methyl-3-hydroxy-octanoyl-ACP hydro-lyase (rxn05390_c0), EC 4.2.1.0
   7-methyl-3-hydroxy-octanoyl-ACP <=> 7-methyl-trans-oct-2-enoyl-ACP + H2O  (cytosol)
   Genes: MCX4268304.1 or MCX4269682.1 or MCX4268300.1

129. aminopeptidase (rxn12643_c0), EC 3.4.13.18
   Ala-Leu + H2O => L-Alanine + L-Leucine  (cytosol)
   Genes: MCX4267338.1 or MCX4268459.1

130. isotetradecanoyl-lipoteichoic acid synthesis (n=24), linked, unsubstituted (rxn10294_c0), EC 2.7.8.12
   Diglucosyl-1,2 diisotetradecanoylglycerol + 24 CDPglycerol <=> Isotetradecanoyllipoteichoic acid (n=24), linked, unsubstituted + 24 CMP + 24 H+  (cytosol)
   Genes: MCX4267487.1

131. Phosphatidylserine decarboxylase (n-C12:0) (rxn09197_c0), EC 4.1.1.65
   phosphatidylserine didodecanoyl + 2 H+ => phosphatidylethanolamine didodecanoyl + CO2  (cytosol)
   Genes: MCX4268668.1

132. FACOAL170(anteiso) (rxn05251_c0), EC 6.2.1.3
   fa12 + ATP + CoA => fa12coa + PPi + AMP  (cytosol)
   Genes: MCX4267972.1 or MCX4267522.1 or MCX4270064.1 or MCX4268298.1

133. Protein biosynthesis (rxn13782_c0)
   => Protein biosynthesis  (cytosol)
   Genes: (MCX4270437.1 and MCX4269643.1 and MCX4269292.1 and MCX4270523.1 and MCX4267184.1 and MCX4267319.1 and MCX4267841.1 and MCX4267334.1 and MCX4267332.1 and MCX4267382.1 and MCX4268252.1 and MCX4267329.1 and MCX4269751.1 and (MCX4270082.1 or MCX4267151.1) and MCX4267342.1 and MCX4269622.1 and (MCX4270149.1 or MCX4270438.1) and MCX4267323.1 and MCX4269512.1 and MCX4269750.1 and (MCX4270621.1 or MCX4267320.1) and MCX4267315.1 and MCX4270151.1 and MCX4269621.1 and MCX4267316.1 and MCX4269730.1 and MCX4269319.1 and MCX4268800.1 and MCX4267326.1 and MCX4270152.1 and MCX4268179.1 and MCX4268869.1 and MCX4269754.1 and MCX4267318.1 and MCX4270150.1 and MCX4267328.1 and MCX4270307.1 and MCX4267335.1 and MCX4268418.1 and MCX4267317.1 and MCX4270095.1 and MCX4267292.1 and MCX4268253.1 and MCX4267322.1 and MCX4269115.1 and MCX4268267.1 and MCX4267325.1 and MCX4268403.1 and MCX4267296.1 and MCX4267331.1 and MCX4269250.1 and MCX4267330.1 and MCX4267341.1 and MCX4267776.1 and MCX4268538.1 and MCX4268051.1 and MCX4267333.1 and MCX4267346.1 and MCX4267344.1 and MCX4267045.1 and MCX4268984.1 and MCX4267648.1 and MCX4267777.1 and MCX4268537.1 and MCX4267343.1 and (MCX4270622.1 or MCX4267321.1) and MCX4267956.1 and MCX4267324.1 and MCX4267839.1 and MCX4267327.1) or MCX4267185.1 or MCX4267365.1 or MCX4267295.1

134. 14-methyl-3-oxo-pentadecanoyl-ACP:NADP+ oxidoreductase (rxn05430_c0), EC 1.1.1.0
   14-methyl-3-oxo-pentadecanoyl-ACP + NADPH + H+ <=> 14-methyl-3-hydroxy-pentadecanoyl-ACP + NADP  (cytosol)
   Genes: MCX4268308.1 or MCX4270073.1 or MCX4268311.1

135. anteisopentadecanoyl-phosphatidylserine decarboxylase (rxn10236_c0), EC 4.1.1.65
   Dianteisopentadecanoylphosphatidylserine + 2 H+ => Dianteisopentadecanoylphosphatidylethanolamine + CO2  (cytosol)
   Genes: MCX4268668.1

136. dTDP-6-deoxy-L-mannose:NADP+ 4-oxidoreductase (rxn03269_c0), EC 1.1.1.133
   GDP-L-rhamnose + NADP <=> GDP-4-oxo-L-rhamnose + NADPH + H+  (cytosol)
   Genes: MCX4267479.1 or MCX4268755.1

137. 6-methyl-3-oxo-octanoyl-ACP:NADP+ oxidoreductase (rxn05364_c0), EC 1.1.1.0
   6-methyl-3-oxo-octanoyl-ACP + NADPH + H+ <=> NADP + 6-methyl-3-hydroxy-octanoyl-ACP  (cytosol)
   Genes: MCX4268308.1 or MCX4270073.1 or MCX4268311.1

138. 6-methyl-3-hydroxy-octanoyl-ACP hydro-lyase (rxn05365_c0), EC 4.2.1.0
   6-methyl-3-hydroxy-octanoyl-ACP <=> 6-methyl-trans-oct-2-enoyl-ACP + H2O  (cytosol)
   Genes: MCX4268304.1 or MCX4269682.1 or MCX4268300.1

139. Phosphatidylserine decarboxylase (n-C16:1) (rxn09201_c0), EC 4.1.1.65
   phosphatidylserine dihexadec-9-enoyl + 2 H+ => phosphatidylethanolamine dihexadec-9enoyl + CO2  (cytosol)
   Genes: MCX4268668.1

140. CDP-diacylglycerol synthetase (n-C16:1) (rxn08310_c0), EC 2.7.7.41
   1,2-dihexadec-9-enoyl-sn-glycerol 3-phosphate + CTP => CDP-1,2-dihexadec-9-enoylglycerol + PPi + H+  (cytosol)
   Genes: MCX4269400.1

141. anteisopentadecanoyl-phosphatidate cytidylyltransferase (rxn10224_c0), EC 2.7.7.41
   1,2-dianteisopentadecanoyl-sn-glycerol 3-phosphate + CTP => PPi + H+ + CDP-1,2-dianteisopentadecanoylglycerol  (cytosol)
   Genes: MCX4269400.1

142. N-Acetyl-D-glucosamine(anhydrous)N-Acetylmuramyl-tripeptide amidase (rxn08073_c0)
   N-Acetyl-D-glucosamine(anhydrous)N-Acetylmuramyl-tripeptide + H2O <=> L-alanine-D-glutamate-meso-2,6-diaminoheptanedioate + N-Acetyl-D-glucosamine(anhydrous)N-Acetylmuramic acid  (cytosol)
   Genes: MCX4268652.1 or MCX4269094.1 or MCX4267570.1 or MCX4268626.1 or MCX4268532.1

143. anhydrous-N-Acetylmuramyl-tripeptide amidase (rxn08123_c0)
   1,6-anhydrous-N-Acetylmuramyl-tripeptide + H2O <=> 1,6-anhydrous-N-Acetylmuramate + L-alanine-D-glutamate-meso-2,6-diaminoheptanedioate  (cytosol)
   Genes: MCX4268652.1 or MCX4269094.1 or MCX4267570.1 or MCX4268626.1 or MCX4268532.1

144. anhydrous-N-Acetylmuramyl-tetrapeptide amidase (rxn08124_c0)
   1,6-anhydrous-N-Acetylmuramyl-tetrapeptide + H2O <=> L-alanine-D-glutamate-meso-2,6-diaminoheptanedioate-D-alanine + 1,6-anhydrous-N-Acetylmuramate  (cytosol)
   Genes: MCX4268652.1 or MCX4269094.1 or MCX4267570.1 or MCX4268626.1 or MCX4268532.1

145. N-Acetyl-D-glucosamine(anhydrous)N-Acetylmuramyl-tetrapeptide amidase (rxn08076_c0)
   N-Acetyl-D-glucosamine(anhydrous)N-Acetylmuramyl-tetrapeptide + H2O <=> L-alanine-D-glutamate-meso-2,6-diaminoheptanedioate-D-alanine + N-Acetyl-D-glucosamine(anhydrous)N-Acetylmuramic acid  (cytosol)
   Genes: MCX4268652.1 or MCX4269094.1 or MCX4267570.1 or MCX4268626.1 or MCX4268532.1

146. 12-methyl-3-oxo-tetra-decanoyl-ACP:NADP+ oxidoreductase (rxn05376_c0), EC 1.1.1.0
   12-methyl-3-oxo-tetra-decanoyl-ACP + NADPH + H+ <=> NADP + 12-methyl-3-hydroxy-tetra-decanoyl-ACP  (cytosol)
   Genes: MCX4268308.1 or MCX4270073.1 or MCX4268311.1

147. 12-methyl-3-hydroxy-tetra-decanoyl-ACP hydro-lyase (rxn05377_c0), EC 4.2.1.0
   12-methyl-3-hydroxy-tetra-decanoyl-ACP <=> 12-methyl-trans-tetra-dec-2-enoyl-ACP + H2O  (cytosol)
   Genes: MCX4268304.1 or MCX4269682.1 or MCX4268300.1

148. Lysophospholipase L2 (2-acylglycerophosphoglycerol, n-C14:1) (rxn08847_c0), EC 3.1.1.5
   2-Acyl-sn-glycero-3-phosphoglycerol tetradec-7-enoyl + H2O => H+ + Glycerophosphoglycerol + tetradecenoate  (cytosol)
   Genes: MCX4268837.1

149. 14-methyl-3-oxo-hexa-decanoyl-ACP:NADP+ oxidoreductase (rxn05380_c0), EC 1.1.1.0
   14-methyl-3-oxo-hexa-decanoyl-ACP + NADPH + H+ <=> 14-methyl-3-hydroxy-hexa-decanoyl-ACP + NADP  (cytosol)
   Genes: MCX4268308.1 or MCX4270073.1 or MCX4268311.1

150. 1-Deoxy-D-xylulose kinase (rxn08380_c0), EC 2.7.1.-
   1-Deoxy-D-xylulose + ATP => ADP + H+ + 1-deoxy-D-xylulose5-phosphate  (cytosol)
   Genes: MCX4267747.1

151. 11-methyl-3-oxo-dodecanoyl-ACP:NADP+ oxidoreductase (rxn05397_c0), EC 1.1.1.0
   11-methyl-3-oxo-dodecanoyl-ACP + NADPH + H+ <=> 11-methyl-3-hydroxy-dodecanoyl-ACP + NADP  (cytosol)
   Genes: MCX4268308.1 or MCX4270073.1 or MCX4268311.1

152. isopentadecanoyl-phosphatidylserine decarboxylase (rxn10235_c0), EC 4.1.1.65
   Diisopentadecanoylphosphatidylserine + 2 H+ => Diisopentadecanoylphosphatidylethanolamine + CO2  (cytosol)
   Genes: MCX4268668.1

153. 15-methyl-3-oxo-hexa-decanoyl-ACP:NADP+ oxidoreductase (rxn05405_c0), EC 1.1.1.0
   15-methyl-3-oxo-hexa-decanoyl-ACP + NADPH + H+ <=> 15-methyl-3-hydroxy-hexa-decanoyl-ACP + NADP  (cytosol)
   Genes: MCX4268308.1 or MCX4270073.1 or MCX4268311.1

154. ATP:D-fructose 6-phosphotransferase (rxn00547_c0), EC 2.7.1.1, 2.7.1.4
   D-Fructose + ATP => ADP + H+ + D-fructose-6-phosphate  (cytosol)
   Genes: MCX4267197.1

155. D-mannose-6-phosphate aldose-ketose-isomerase (rxn00559_c0), EC 5.3.1.8
   D-mannose-6-phosphate <=> D-fructose-6-phosphate  (cytosol)
   Genes: MCX4269789.1 or MCX4268124.1

156. D-glucose-6-phosphate aldose-ketose-isomerase (rxn00558_c0), EC 5.3.1.9
   D-glucose-6-phosphate <=> D-fructose-6-phosphate  (cytosol)
   Genes: MCX4267718.1

157. Arbutin 6-phosphate glucohydrolase (rxn08025_c0), EC 3.2.1.86
   H2O + Arbutin-6P <=> D-glucose-6-phosphate + Quinol  (cytosol)
   Genes: MCX4267593.1 or MCX4270158.1 or MCX4267838.1 or MCX4269603.1

158. 1-octadec-7-enoyl-sn-glycerol 3-phosphate O-acyltransferase (n-C18:1) (rxn08089_c0), EC 2.3.1.51
   Octadecenoyl-ACP + H+ + 1-octadec-11-enoyl-sn-glycerol 3-phosphate => 1,2-dioctadec-11-enoyl-sn-glycerol 3-phosphate + ACP  (cytosol)
   Genes: MCX4269497.1

159. CDP-diacylglycerol synthetase (n-C18:1) (rxn08312_c0), EC 2.7.7.41
   CTP + 1,2-dioctadec-11-enoyl-sn-glycerol 3-phosphate => PPi + H+ + CDP-1,2-dioctadec-11-enoylglycerol  (cytosol)
   Genes: MCX4269400.1

160. 6-phospho-beta-glucosidase (rxn09992_c0)
   H2O + Salicin-6P => D-glucose-6-phosphate + Saligenin  (cytosol)
   Genes: MCX4267593.1 or MCX4270158.1 or MCX4267838.1 or MCX4269603.1

161. anteisoheptadecanoyl-phosphatidate cytidylyltransferase (rxn10221_c0), EC 2.7.7.41
   1,2-dianteisoheptadecanoyl-sn-glycerol 3-phosphate + CTP => CDP-1,2-dianteisoheptadecanoylglycerol + PPi + H+  (cytosol)
   Genes: MCX4269400.1

162. 3-hydroxyacyl-[acyl-carrier-protein] dehydratase (n-C18:0) (rxn07979_c0), EC 4.2.1.61
   R-3-Hydroxyoctadecanoyl-acyl-carrierprotein- <=> trans-octadec-2-enoyl-[acyl-carrier protein] + H2O  (cytosol)
   Genes: MCX4268304.1 or MCX4269682.1 or MCX4268300.1

163. Phosphatidylserine decarboxylase (n-C16:0) (rxn09200_c0), EC 4.1.1.65
   phosphatidylserine dihexadecanoyl + 2 H+ => phosphatidylethanolamine dihexadecanoyl + CO2  (cytosol)
   Genes: MCX4268668.1

164. 3-Oxooctodecanoyl-ACP:malonyl-[acyl-carrier-protein] C-acyltransferase (decarboxylating) (rxn05460_c0), EC 2.3.1.0
   hexadecanoyl-acp + Malonyl-acyl-carrierprotein- => CO2 + ACP + 3-Oxooctodecanoyl-ACP  (cytosol)
   Genes: MCX4269684.1

165. 3-Hydroxyoctodecanoyl-ACP:NADP+ oxidoreductase (rxn05461_c0), EC 1.1.1.0
   3-Oxooctodecanoyl-ACP + NADPH + H+ <=> 3-Hydroxyoctodecanoyl-ACP + NADP  (cytosol)
   Genes: MCX4269685.1 or MCX4267575.1 or MCX4268308.1 or MCX4270073.1 or MCX4268311.1

166. trans-Octodec-2-enoyl-ACP hydro-lyase (rxn05462_c0), EC 4.2.1.0
   3-Hydroxyoctodecanoyl-ACP <=> trans-Octodec-2-enoyl-ACP + H2O  (cytosol)
   Genes: MCX4268304.1 or MCX4269682.1 or MCX4268300.1

167. anteisopentadecanoyl-lipoteichoic acid synthesis (n=24), linked, unsubstituted (rxn10296_c0), EC 2.7.8.12
   Diglucosyl-1,2 dianteisopentadecanoylglycerol + 24 CDPglycerol <=> Anteisopentadecanoyllipoteichoic acid (n=24), linked, unsubstituted + 24 CMP + 24 H+  (cytosol)
   Genes: MCX4267487.1

168. 9-methyl-3-oxo-decanoyl-ACP:NADP+ oxidoreductase (rxn05393_c0), EC 1.1.1.0
   9-methyl-3-oxo-decanoyl-ACP + NADPH + H+ <=> 9-methyl-3-hydroxy-decanoyl-ACP + NADP  (cytosol)
   Genes: MCX4268308.1 or MCX4270073.1 or MCX4268311.1

169. 9-methyl-3-hydroxy-decanoyl-ACP hydro-lyase (rxn05394_c0), EC 4.2.1.0
   9-methyl-3-hydroxy-decanoyl-ACP <=> 9-methyl-trans-dec-2-enoyl-ACP + H2O  (cytosol)
   Genes: MCX4268304.1 or MCX4269682.1 or MCX4268300.1

170. anteisoheptadecanoyl-lipoteichoic acid synthesis (n=24), linked, unsubstituted (rxn10293_c0), EC 2.7.8.12
   Diglucosyl-1,2 dianteisoheptadecanoylglycerol + 24 CDPglycerol <=> Anteisoheptadecanoyllipoteichoic acid (n=24), linked, unsubstituted + 24 CMP + 24 H+  (cytosol)
   Genes: MCX4267487.1

171. Lysophospholipase L2 (2-acylglycerophosphoethanolamine, n-C14:1) (rxn08840_c0), EC 3.1.1.5
   2-Acyl-sn-glycero-3-phosphoethanolamine tetradec-7-enoyl + H2O => H+ + Glycerophosphoethanolamine + tetradecenoate  (cytosol)
   Genes: MCX4268837.1

172. isotetradecanoyl-phosphatidylserine decarboxylase (rxn10234_c0), EC 4.1.1.65
   Diisotetradecanoylphosphatidylserine + 2 H+ => Diisotetradecanoylphosphatidylethanolamine + CO2  (cytosol)
   Genes: MCX4268668.1

173. FACOAL140(ISO) (rxn05247_c0), EC 6.2.1.3
   fa1 + ATP + CoA => fa1coa + PPi + AMP  (cytosol)
   Genes: MCX4267972.1 or MCX4267522.1 or MCX4270064.1 or MCX4268298.1

174. CDP-diacylglycerol synthetase (n-C16:0) (rxn08309_c0), EC 2.7.7.41
   1,2-dihexadecanoyl-sn-glycerol 3-phosphate + CTP => PPi + H+ + CDP-1,2-dihexadecanoylglycerol  (cytosol)
   Genes: MCX4269400.1

175. PPTT (rxn03892_c0), EC 2.5.1.-, 2.5.1.33
   Isopentenyldiphosphate + pendp => PPi + H+ + all-trans-Hexaprenyl diphosphate  (cytosol)
   Genes: MCX4268059.1

176. trans-hexaprenyltranstransferase (rxn03891_c0), EC 2.5.1.-, 2.5.1.30
   Isopentenyldiphosphate + all-trans-Hexaprenyl diphosphate => all-trans-Heptaprenyl diphosphate + PPi + H+  (cytosol)
   Genes: MCX4268059.1

177. rxn12008 (rxn12008_c0), EC 2.5.1.-
   Isopentenyldiphosphate + all-trans-Heptaprenyl diphosphate => Farnesylfarnesylgeraniol + PPi + H+  (cytosol)

178. Glycerone phosphate phosphohydrolase (alkaline optimum) (rxn00743_c0), EC 3.1.3.1, 3.1.3.2
   H2O + Glycerone-phosphate => Phosphate + Glycerone  (cytosol)
   Genes: MCX4268763.1

179. FACOAL170(ISO) (rxn05252_c0), EC 6.2.1.3
   fa11 + ATP + CoA => fa11coa + PPi + AMP  (cytosol)
   Genes: MCX4267972.1 or MCX4267522.1 or MCX4270064.1 or MCX4268298.1

180. isopentadecanoyl-lipoteichoic acid synthesis (n=24), linked, unsubstituted (rxn10295_c0), EC 2.7.8.12
   Diglucosyl-1,2 diisopentadecanoylglycerol + 24 CDPglycerol <=> Isopentadecanoyllipoteichoic acid (n=24), linked, unsubstituted + 24 CMP + 24 H+  (cytosol)
   Genes: MCX4267487.1

181. anteisoheptadecanoyl-phosphatidylserine decarboxylase (rxn10233_c0), EC 4.1.1.65
   Dianteisoheptadecanoylphosphatidylserine + 2 H+ => Dianteisoheptadecanoylphosphatidylethanolamine + CO2  (cytosol)
   Genes: MCX4268668.1

182. Lysophospholipase L1 (2-acylglycerophosphoethanolamine, n-C18:0) (periplasm) (rxn08808_c0), EC 3.1.1.5
   H2O + H+ + L-2-Lysophosphatidylethanolamine => Glycerophosphoethanolamine + ocdca  (cytosol)
   Genes: MCX4268837.1

183. FACOAL150(ISO) (rxn05249_c0), EC 6.2.1.3
   fa3 + ATP + CoA => fa3coa + PPi + AMP  (cytosol)
   Genes: MCX4267972.1 or MCX4267522.1 or MCX4270064.1 or MCX4268298.1

184. isopentadecanoyl-phosphatidate cytidylyltransferase (rxn10223_c0), EC 2.7.7.41
   1,2-diisopentadecanoyl-sn-glycerol 3-phosphate + CTP => PPi + H+ + CDP-1,2-diisopentadecanoylglycerol  (cytosol)
   Genes: MCX4269400.1

185. Phosphatidylserine decarboxylase (n-C14:1) (rxn09199_c0), EC 4.1.1.65
   phosphatidylserine ditetradec-7-enoyl + 2 H+ => phosphatidylethanolamine ditetradec-7-enoyl + CO2  (cytosol)
   Genes: MCX4268668.1

186. Lysophospholipase L2 (2-acylglycerophosphotidate, n-C14:1) (rxn08819_c0), EC 3.1.1.5
   2-tetradec-7-enoyl-sn-glycerol 3-phosphate + H2O => 2 H+ + Glycerol-3-phosphate + tetradecenoate  (cytosol)
   Genes: MCX4268837.1

187. murein D,D-endopeptidase (murein4px4px4p) (periplasm) (rxn08898_c0)
   three disacharide linked murein units (tetrapeptide crosslinked tetrapeptide (A2pm->D-ala) & tetrapeptide corsslinked tetrapeptide (A2pm->D-ala)) (middle of chain) + H2O <=> three disacharide linked murein units (tetrapeptide crosslinked tetrapeptide (A2pm->D-ala), one uncrosslinked tetrapaptide) (middle of chain)  (cytosol)
   Genes: MCX4268214.1 or MCX4269474.1 or MCX4267874.1 or MCX4268154.1 or MCX4267431.1 or MCX4269574.1

188. 6-methyl-3-oxo-heptanoyl-ACP:NADP+ oxidoreductase (rxn05414_c0), EC 1.1.1.0
   6-methyl-3-oxo-heptanoyl-ACP + NADPH + H+ <=> 6-methyl-3-hydroxy-heptanoyl-ACP + NADP  (cytosol)
   Genes: MCX4268308.1 or MCX4270073.1 or MCX4268311.1

189. 6-phospho-beta-D-glucosyl-(1->4)-D-glucose 6-phosphoglucohydrolase (rxn00608_c0), EC 3.2.1.86
   cellobiose 6-phoshate + H2O => D-Glucose + D-glucose-6-phosphate  (cytosol)
   Genes: MCX4267593.1 or MCX4270158.1 or MCX4267838.1 or MCX4269603.1

190. myristoyl-lipoteichoic acid synthesis (n=24), linked, unsubstituted (rxn10290_c0), EC 2.7.8.12
   Diglucosyl-1,2 dimyristoylglycerol + 24 CDPglycerol <=> Myristoyllipoteichoic acid (n=24), linked, unsubstituted + 24 CMP + 24 H+  (cytosol)
   Genes: MCX4267487.1

191. Undecaprenyl-diphospho-N-acetylmuramoyl-(N-acetylglucosamine)- (rxn03409_c0), EC 6.3.1.2
   ATP + NH3 + Undecaprenyl-diphospho-N-acetylmuramoyl--N-acetylglucosamine-L-ala-D-glu-meso-2-6-diaminopimeloyl-D-ala-D-ala => Undecaprenyl-diphospho-N-acetylmuramoyl-(N-acetylglucosamine)-L-alanyl-D-glutaminyl-meso-2,6-diaminopimeloyl-D-alanyl-D-alanine + ADP + Phosphate + H+  (cytosol)
   Genes: MCX4268760.1

192. Phosphatidylserine decarboxylase (n-C18:1) (rxn09203_c0), EC 4.1.1.65
   phosphatidylserine dioctadec-11-enoyl + 2 H+ => phosphatidylethanolamine dioctadec-11-enoyl + CO2  (cytosol)
   Genes: MCX4268668.1

193. CDP-glycerol:poly(glycerophosphate) glycerophosphotransferase (rxn10192_c0), EC 2.7.8.12
   N-Acetyl-beta-D-mannosaminyl-1,4-N-acetyl-D- glucosaminyldiphosphoundecaprenol + 45 CDPglycerol <=> 45 CMP + 45 H+ + Prenol-45n teichoic acid  (cytosol)
   Genes: MCX4267487.1

194. Poly(glycerol-phosphate) alpha-glucosyltransferase (rxn10193_c0), EC 2.4.1.52
   45 UDP-glucose + Prenol-45n teichoic acid => 45 UDP + Prenol-45n teichoic acid-glucose substituted  (cytosol)

195. adenylate kinase (Inorganic triphosphate) (rxn10052_c0)
   Triphosphate + AMP <=> ADP + PPi  (cytosol)
   Genes: MCX4267337.1

196. isoheptadecanoyl-phosphatidylserine decarboxylase (rxn10232_c0), EC 4.1.1.65
   Diisoheptadecanoylphosphatidylserine + 2 H+ => Diisoheptadecanoylphosphatidylethanolamine + CO2  (cytosol)
   Genes: MCX4268668.1

197. Maltodextrin phosphorylase (maltohexaose) (rxn08942_c0)
   Phosphate + Maltohexaose <=> Glucose-1-phosphate + Maltopentaose  (cytosol)
   Genes: MCX4270305.1

198. Maltodextrin phosphorylase (maltopentaose) (rxn08941_c0)
   Maltopentaose + Phosphate <=> Glucose-1-phosphate + Maltotetraose  (cytosol)
   Genes: MCX4270305.1

199. 1,4-alpha-glucan-branching enzyme (rxn05740_c0)
   Phosphate + Glycogen <=> Glucose-1-phosphate + glycogen(n-1)  (cytosol)
   Genes: MCX4270305.1

200. glycogen synthase (ADPGlc) (rxn08615_c0), EC 2.4.1.21
   glycogen(n-1) + ADPglucose <=> Glycogen + ADP  (cytosol)
   Genes: MCX4269182.1

201. 3-hydroxyacyl-[acyl-carrier-protein] dehydratase (n-C14:1) (rxn07977_c0), EC 4.2.1.61
   (R)-3-hydroxy-cis-myristol-7-eoyl-[acyl-carrier protein] <=> trans-3-cis-7-myristoleoyl-[acyl-carrier protein] + H2O  (cytosol)
   Genes: MCX4268304.1 or MCX4269682.1 or MCX4268300.1

202. 8-methyl-3-oxo-decanoyl-ACP:NADP+ oxidoreductase (rxn05368_c0), EC 1.1.1.0
   8-methyl-3-oxo-decanoyl-ACP + NADPH + H+ <=> 8-methyl-3-hydroxy-decanoyl-ACP + NADP  (cytosol)
   Genes: MCX4268308.1 or MCX4270073.1 or MCX4268311.1

203. palmitoyl-lipoteichoic acid synthesis (n=24), linked, unsubstituted (rxn10289_c0), EC 2.7.8.12
   Diglucosyl-1,2 dipalmitoylglycerol + 24 CDPglycerol <=> Palmitoyllipoteichoic acid (n=24), linked, unsubstituted + 24 CMP + 24 H+  (cytosol)
   Genes: MCX4267487.1

204. Acetamide amidohydrolase (rxn00231_c0), EC 3.5.1.4
   Acetamide + H2O => NH3 + Acetate  (cytosol)
   Genes: MCX4270041.1

205. 4-methyl-3-oxo-hexanoyl-ACP:NADP+ oxidoreductase (rxn05360_c0), EC 1.1.1.0
   4-methyl-3-oxo-hexanoyl-ACP + NADPH + H+ <=> 4-methyl-3-hydroxy-hexanoyl-ACP + NADP  (cytosol)
   Genes: MCX4268308.1 or MCX4270073.1 or MCX4268311.1

206. Cystathionine L-homocysteine-lyase (deaminating) (rxn00950_c0), EC 4.4.1.8
   Cystathionine + H2O => NH3 + Pyruvate + Homocysteine  (cytosol)
   Genes: MCX4270296.1

207. 4-amino-2-methyl-5-phosphomethylpyrimidine synthetase (rxn08131_c0)
   H2O + NAD + AIR <=> NADH + 2 Formate + 4 H+ + 4-Amino-5-phosphomethyl-2-methylpyrimidine  (cytosol)
   Genes: MCX4270489.1

208. isoheptadecanoyl-phosphatidate cytidylyltransferase (rxn10220_c0), EC 2.7.7.41
   1,2-diisoheptadecanoyl-sn-glycerol 3-phosphate + CTP => PPi + H+ + CDP-1,2-diisoheptadecanoylglycerol  (cytosol)
   Genes: MCX4269400.1

209. 10-methyl-3-oxo-dodecanoyl-ACP:NADP+ oxidoreductase (rxn05372_c0), EC 1.1.1.0
   10-methyl-3-oxo-dodecanoyl-ACP + NADPH + H+ <=> 10-methyl-3-hydroxy-dodecanoyl-ACP + NADP  (cytosol)
   Genes: MCX4268308.1 or MCX4270073.1 or MCX4268311.1

210. 12-methyl-3-oxo-tridecanoyl-ACP:NADP+ oxidoreductase (rxn05426_c0), EC 1.1.1.0
   12-methyl-3-oxo-tridecanoyl-ACP + NADPH + H+ <=> 12-methyl-3-hydroxy-tridecanoyl-ACP + NADP  (cytosol)
   Genes: MCX4268308.1 or MCX4270073.1 or MCX4268311.1

211. (S)-2-Aceto-2-hydroxybutanoate pyruvate-lyase (carboxylating) (rxn03194_c0), EC 2.2.1.6
   2-Oxobutyrate + 2-Hydroxyethyl-ThPP <=> TPP + 2-Aceto-2-hydroxybutanoate  (cytosol)
   Genes: (MCX4269847.1 or MCX4268681.1) and (MCX4269943.1 or MCX4268680.1)

212. rxn04132 (rxn04132_c0)
   5-Hydroxyisourate + H2O => CO2 + H+ + (R)-Allantoin  (cytosol)

213. rxn04133 (rxn04133_c0)
   H2O + 5-Hydroxyisourate => CO2 + H+ + Allantoin  (cytosol)

214. RXN-13329 (rxn23589_c0)
   NH3 + Glyoxalate => Iminoglycine + H2O  (cytosol)

215. O-Succinylbenzoyl-CoA 1,4-dihydroxy-2-naphthoate-lyase (rxn02898_c0), EC 4.1.3.36
   Succinylbenzoyl-CoA => CoA + 1-4-Dihydroxy-2-naphthoate  (cytosol)

216. TECA4S (rxn10197_c0)
   30 UDP-N-acetyl-D-galactosamine + H2O + 30 UDP-glucose => 30 UDP + 30 H+ + 30 UMP + tcam  (cytosol)

217. nitrite Reductase (Ubiquinole-8, periplasm) (rxn13647_c0)
   2 H2O + NH3 + 3 Ubiquinone-8 => 2 H+ + Nitrite + 3 Ubiquinol-8  (cytosol)

218. stearoyl-UDP-glucosyltransferase (monoglucosyl) (rxn10282_c0)
   1,2-Diacyl-sn-glycerol dioctadecanoyl + UDP-glucose => Monoglucosyl-1,2 distearoylglycerol + UDP  (cytosol)

219. stearoyl-UDP-glucosyltransferase (diglucosyl) (rxn10273_c0)
   UDP-glucose + Monoglucosyl-1,2 distearoylglycerol => UDP + Diglucosyl-1,2 distearoylglycerol  (cytosol)

220. stearoyl-lipoteichoic acid synthesis (n=24), linked, unsubstituted (rxn10291_c0), EC 2.7.8.12
   Diglucosyl-1,2 distearoylglycerol + 24 CDPglycerol <=> Stearoyllipoteichoic acid (n=24), linked, unsubstituted + 24 CMP + 24 H+  (cytosol)
   Genes: MCX4267487.1

221. stearoyl-lipoteichoic acid synthesis (n=24), linked, N-acetylglucosamine substituted (rxn10309_c0), EC 2.7.8.-
   24 UDP-N-acetylglucosamine + Stearoyllipoteichoic acid (n=24), linked, unsubstituted => 24 UDP + Stearoyllipoteichoic acid (n=24), linked, N-acetyl-D-glucosamine  (cytosol)

222. stearoyl-lipoteichoic acid synthesis (n=24), linked, glucose substituted (rxn10300_c0), EC 2.4.1.52
   24 UDP-glucose + Stearoyllipoteichoic acid (n=24), linked, unsubstituted => 24 UDP + Stearoyllipoteichoic acid (n=24), linked, glucose substituted  (cytosol)

223. diacylglycerol kinase (n-C18:0) (rxn08299_c0), EC 2.7.1.107
   ATP + 1,2-Diacyl-sn-glycerol dioctadecanoyl => ADP + 1,2-dioctadecanoyl-sn-glycerol 3-phosphate  (cytosol)

224. CDP-diacylglycerol synthetase (n-C18:0) (rxn08311_c0), EC 2.7.7.41
   1,2-dioctadecanoyl-sn-glycerol 3-phosphate + CTP => CDP-1,2-dioctadecanoylglycerol + PPi + H+  (cytosol)
   Genes: MCX4269400.1

225. Adenosine 3',5'-bisphosphate 3'-phosphohydrolase (rxn00137_c0), EC 3.1.3.7
   H2O + Adenosine 3-5-bisphosphate => Phosphate + AMP  (cytosol)

226. 4-amino-2-methyl-5-phosphomethylpyrimidine synthetase (rxn10095_c0)
   H2O + AIR => 2 Formate + 4 H+ + 4-Amino-5-phosphomethyl-2-methylpyrimidine  (cytosol)

227. RXN-7678 (rxn30917_c0)
   NADP + Chlorophyll b => NADPH + O2 + 7(1)-Hydroxychlorophyll a  (cytosol)

228. biotin-carboxyl-carrier-protein:carbon-dioxide ligase (ADP-forming) (rxn06672_c0), EC 6.3.4.14
   H2CO3 + Holo-[carboxylase] + ATP => Carboxybiotin-carboxyl-carrier protein + ADP + Phosphate + H+  (cytosol)
   Genes: MCX4269683.1 and MCX4269648.1 and MCX4269681.1

229. Acetyl-CoA:carbon-dioxide ligase (ADP-forming) (rxn06673_c0), EC 6.4.1.2
   Acetyl-CoA + Carboxybiotin-carboxyl-carrier protein => Malonyl-CoA + Holo-[carboxylase]  (cytosol)
   Genes: (MCX4269263.1 or MCX4269680.1) and MCX4269263.1

230. NADH dehydrogenase (menaquinone-8 & 0 protons) (rxn08971_c0), EC 1.6.5.3
   Menaquinone 8 + NADH + H+ => Menaquinol 8 + NAD  (cytosol)
   Genes: MCX4267206.1

231. fumarate reductase (rxn08527_c0), EC 1.3.99.1
   Fumarate + Menaquinol 8 <=> Succinate + Menaquinone 8  (cytosol)
   Genes: MCX4267764.1

232. fumarate reductase (rxn08528_c0), EC 1.3.99.1
   Fumarate + 2-Demethylmenaquinol 8 <=> Succinate + 2-Demethylmenaquinone 8  (cytosol)
   Genes: MCX4267764.1

233. quinone reductase (rxn08976_c0), EC 1.6.5.2, 1.6.5.3
   2-Demethylmenaquinone 8 + NADH + H+ => 2-Demethylmenaquinol 8 + NAD  (cytosol)
   Genes: MCX4267206.1

234. S-adenosylmethione:2-demethylmenaquinone methyltransferase (rxn10094_c0)
   S-Adenosyl-L-methionine + 2-Demethylmenaquinone 8 => S-Adenosyl-homocysteine + H+ + Menaquinone 8  (cytosol)

235. L-Lactate dehydrogenase (menaquinone) (rxn08793_c0), EC 1.1.2.3
   L-Lactate + Menaquinone 8 => Pyruvate + Menaquinol 8  (cytosol)
   Genes: MCX4268318.1